Glycerophospholipid metabolism in an organism or community that the file does not name
Subsystem of SRR9222422.asm1 (Gibbons-Lab/2021_microbiome_course_data), a genome-scale metabolic model of an organism or community that the file does not name. It holds 107 reactions and 21 genes.
The model file names no subsystems; reactions are grouped by the subsystem or pathway that their identifiers have in BiGG, VMH, KEGG or MetaCyc, so a group may be only a fragment of its pathway.

1. Acyl-(acyl carrier protein):phosphate acyltransferase (C12:0) (ACPPAT120)
   Dodecanoyl-ACP (n-C12:0ACP) + H+ + Phosphate => Acyl carrier protein + Dodecanoly-phosphate (n-C12:0)  (cytosol)
   Genes: k79_36_15 or (k79_36_15 and k79_87_119)

2. Acyl-phosphate:glycerol-3-phosphate acyltransferase (C12:0) (APG3PAT120)
   Dodecanoly-phosphate (n-C12:0) + Glycerol 3-phosphate => 1-dodecanoyl-sn-glycerol 3-phosphate + H+ + Phosphate  (cytosol)
   Genes: k79_68_65

3. 1-tetradecanoyl-sn-glycerol 3-phosphate O-acyltransferase (n-C12:0) (AGPAT120), EC 2.3.1.51
   1-dodecanoyl-sn-glycerol 3-phosphate + Dodecanoyl-ACP (n-C12:0ACP) => Acyl carrier protein + 1,2-didodecanoyl-sn-glycerol 3-phosphate  (cytosol)
   Genes: k79_101_52

4. CDP-diacylglycerol synthetase (n-C12:0) (DASYN120), EC 2.7.7.41
   CTP + H+ + 1,2-didodecanoyl-sn-glycerol 3-phosphate => CDP-1,2-didodecanoylglycerol + Diphosphate  (cytosol)
   Genes: k79_119_52

5. Phosphatidylglycerol synthase (n-C12:0) (PGSA120), EC 2.7.8.5
   CDP-1,2-didodecanoylglycerol + Glycerol 3-phosphate => CMP + H+ + Phosphatidylglycerophosphate (didodecanoyl, n-C12:0)  (cytosol)
   Genes: k79_68_84

6. Phosphatidylglycerol phosphate phosphatase (n-C14:0) (PGPP120), EC 3.1.3.27
   H2O + Phosphatidylglycerophosphate (didodecanoyl, n-C12:0) => Phosphatidylglycerol (didodecanoyl, n-C12:0) + Phosphate  (cytosol)
   Genes: k79_107_1

7. Phosphatidylserine syntase (n-C12:0) (PSSA120), EC 2.7.8.8
   CDP-1,2-didodecanoylglycerol + L-Serine => CMP + H+ + Phosphatidylserine (didodecanoyl, n-C12:0)  (cytosol)

8. Phosphatidylserine decarboxylase (n-C12:0) (PSD120), EC 4.1.1.65
   H+ + Phosphatidylserine (didodecanoyl, n-C12:0) => CO2 + Phosphatidylethanolamine (didodecanoyl, n-C12:0)  (cytosol)

9. Phosphatidate phosphatase (n-C12:0) (PAPA120)
   H2O + 1,2-didodecanoyl-sn-glycerol 3-phosphate => 1,2-Diacyl-sn-glycerol (didodecanoyl, n-C12:0) + Phosphate  (cytosol)
   Genes: k79_107_1

10. Diacylglycerol kinase (n-C12:0) (DAGK120)
   1,2-Diacyl-sn-glycerol (didodecanoyl, n-C12:0) + ATP => ADP + H+ + 1,2-didodecanoyl-sn-glycerol 3-phosphate  (cytosol)
   Genes: k79_68_58

11. Acyl-(acyl carrier protein):phosphate acyltransferase (C14:1) (ACPPAT141)
   H+ + Phosphate + Cis-tetradec-7-enoyl-[acyl-carrier protein] (n-C14:1) => Acyl carrier protein + Tetradecanoyl-phosphate (n-C14:1)  (cytosol)
   Genes: k79_36_15 or (k79_36_15 and k79_87_119)

12. Acyl-phosphate:glycerol-3-phosphate acyltransferase (C14:1) (APG3PAT141)
   Glycerol 3-phosphate + Tetradecanoyl-phosphate (n-C14:1) => 1-tetradec-7-enoyl-sn-glycerol 3-phosphate + H+ + Phosphate  (cytosol)
   Genes: k79_68_65

13. 1-tetradec-7-enoyl-sn-glycerol 3-phosphate O-acyltransferase (n-C14:1) (AGPAT141), EC 2.3.1.51
   1-tetradec-7-enoyl-sn-glycerol 3-phosphate + Cis-tetradec-7-enoyl-[acyl-carrier protein] (n-C14:1) => Acyl carrier protein + 1,2-ditetradec-7-enoyl-sn-glycerol 3-phosphate  (cytosol)
   Genes: k79_101_52

14. CDP-diacylglycerol synthetase (n-C14:1) (DASYN141), EC 2.7.7.41
   CTP + H+ + 1,2-ditetradec-7-enoyl-sn-glycerol 3-phosphate => CDP-1,2-ditetradec-7-enoylglycerol + Diphosphate  (cytosol)
   Genes: k79_119_52

15. Phosphatidylglycerol synthase (n-C14:1) (PGSA141)
   CDP-1,2-ditetradec-7-enoylglycerol + Glycerol 3-phosphate => CMP + H+ + Phosphatidylglycerophosphate (ditetradec-7-enoyl, n-C14:1)  (cytosol)
   Genes: k79_68_84

16. Phosphatidylglycerol phosphate phosphatase (n-C14:1) (PGPP141)
   H2O + Phosphatidylglycerophosphate (ditetradec-7-enoyl, n-C14:1) => Phosphatidylglycerol (ditetradec-7-enoyl, n-C14:1) + Phosphate  (cytosol)
   Genes: k79_107_1

17. Phosphatidylserine syntase (n-C14:1) (PSSA141)
   CDP-1,2-ditetradec-7-enoylglycerol + L-Serine => CMP + H+ + Phosphatidylserine (ditetradec-7-enoyl, n-C14:1)  (cytosol)

18. Phosphatidylserine decarboxylase (n-C14:1) (PSD141)
   H+ + Phosphatidylserine (ditetradec-7-enoyl, n-C14:1) => CO2 + Phosphatidylethanolamine (ditetradec-7-enoyl, n-C14:1)  (cytosol)

19. Phosphatidate phosphatase (n-C14:1) (PAPA141)
   H2O + 1,2-ditetradec-7-enoyl-sn-glycerol 3-phosphate => 1,2-Diacyl-sn-glycerol (ditetradec-7-enoyl, n-C14:1) + Phosphate  (cytosol)
   Genes: k79_107_1

20. Diacylglycerol kinase (n-C14:1) (DAGK141)
   1,2-Diacyl-sn-glycerol (ditetradec-7-enoyl, n-C14:1) + ATP => ADP + H+ + 1,2-ditetradec-7-enoyl-sn-glycerol 3-phosphate  (cytosol)
   Genes: k79_68_58

21. Acyl-(acyl carrier protein):phosphate acyltransferase (C16:1) (ACPPAT161)
   H+ + Cis-hexadec-9-enoyl-[acyl-carrier protein] (n-C16:1) + Phosphate => Acyl carrier protein + Hexadecanoyl-phosphate (n-C16:1)  (cytosol)
   Genes: k79_36_15 or (k79_36_15 and k79_87_119)

22. Acyl-phosphate:glycerol-3-phosphate acyltransferase (C16:1) (APG3PAT161)
   Glycerol 3-phosphate + Hexadecanoyl-phosphate (n-C16:1) => 1-hexadec-9-enoyl-sn-glycerol 3-phosphate + H+ + Phosphate  (cytosol)
   Genes: k79_68_65

23. 1-hexadec-7-enoyl-sn-glycerol 3-phosphate O-acyltransferase (n-C16:1) (AGPAT161), EC 2.3.1.51
   1-hexadec-9-enoyl-sn-glycerol 3-phosphate + Cis-hexadec-9-enoyl-[acyl-carrier protein] (n-C16:1) => Acyl carrier protein + 1,2-dihexadec-9-enoyl-sn-glycerol 3-phosphate  (cytosol)
   Genes: k79_101_52

24. CDP-diacylglycerol synthetase (n-C16:1) (DASYN161), EC 2.7.7.41
   CTP + H+ + 1,2-dihexadec-9-enoyl-sn-glycerol 3-phosphate => CDP-1,2-dihexadec-9-enoylglycerol + Diphosphate  (cytosol)
   Genes: k79_119_52

25. Phosphatidylglycerol synthase (n-C16:1) (PGSA161), EC 2.7.8.5
   CDP-1,2-dihexadec-9-enoylglycerol + Glycerol 3-phosphate => CMP + H+ + Phosphatidylglycerophosphate (dihexadec-9-enoyl, n-C16:1)  (cytosol)
   Genes: k79_68_84

26. Phosphatidylglycerol phosphate phosphatase (n-C16:1) (PGPP161), EC 3.1.3.27
   H2O + Phosphatidylglycerophosphate (dihexadec-9-enoyl, n-C16:1) => Phosphatidylglycerol (dihexadec-9-enoyl, n-C16:1) + Phosphate  (cytosol)
   Genes: k79_107_1

27. Phosphatidylserine syntase (n-C16:1) (PSSA161), EC 2.7.8.8
   CDP-1,2-dihexadec-9-enoylglycerol + L-Serine => CMP + H+ + Phosphatidylserine (dihexadec-9-enoyl, n-C16:1)  (cytosol)

28. Phosphatidylserine decarboxylase (n-C16:1) (PSD161), EC 4.1.1.65
   H+ + Phosphatidylserine (dihexadec-9-enoyl, n-C16:1) => CO2 + Phosphatidylethanolamine (dihexadec-9enoyl, n-C16:1)  (cytosol)

29. Phosphatidate phosphatase (n-C16:1) (PAPA161)
   H2O + 1,2-dihexadec-9-enoyl-sn-glycerol 3-phosphate => 1,2-Diacyl-sn-glycerol (dihexadec-9-enoyl, n-C16:1) + Phosphate  (cytosol)
   Genes: k79_107_1

30. Diacylglycerol kinase (n-C16:1) (DAGK161)
   1,2-Diacyl-sn-glycerol (dihexadec-9-enoyl, n-C16:1) + ATP => ADP + H+ + 1,2-dihexadec-9-enoyl-sn-glycerol 3-phosphate  (cytosol)
   Genes: k79_68_58

31. Aldose reductase (acetol) (ALR4x)
   Acetol cytosol + H+ + NADH => (R)-Propane-1,2-diol + NAD+  (cytosol)
   Genes: k79_119_32

32. Glycerol 3 phosphate dehydrogenase  NAD (G3PD1ir), EC 1.1.1.8, 1.1.1.94
   Dihydroxyacetone phosphate + H+ + NADH <=> Glycerol 3-phosphate + NAD+  (cytosol)
   Genes: k79_101_27 or k79_81_44

33. Glycerol-3-phosphate acyltransferase (C12:0) (G3PAT120), EC 2.3.1.15
   Dodecanoyl-ACP (n-C12:0ACP) + Glycerol 3-phosphate => 1-dodecanoyl-sn-glycerol 3-phosphate + Acyl carrier protein  (cytosol)
   Genes: k79_36_15 or k79_87_119

34. Glycerol-3-phosphate acyltransferase (C14:1) (G3PAT141), EC 2.3.1.15
   Glycerol 3-phosphate + Cis-tetradec-7-enoyl-[acyl-carrier protein] (n-C14:1) => 1-tetradec-7-enoyl-sn-glycerol 3-phosphate + Acyl carrier protein  (cytosol)
   Genes: k79_87_119

35. Glycerol-3-phosphate acyltransferase (C16:1) (G3PAT161), EC 2.3.1.15
   Glycerol 3-phosphate + Cis-hexadec-9-enoyl-[acyl-carrier protein] (n-C16:1) => 1-hexadec-9-enoyl-sn-glycerol 3-phosphate + Acyl carrier protein  (cytosol)
   Genes: k79_36_15 or k79_87_119

36. Phosphatidylglycerol synthase (n-C14:0) (PGSA140)
   CDP-1,2-ditetradecanoylglycerol + Glycerol 3-phosphate => CMP + H+ + Phosphatidylglycerophosphate (ditetradecanoyl, n-C14:0)  (cytosol)
   Genes: k79_68_84

37. Phosphatidylglycerol phosphate phosphatase (n-C14:0) (PGPP140)
   H2O + Phosphatidylglycerophosphate (ditetradecanoyl, n-C14:0) => Phosphatidylglycerol (ditetradecanoyl, n-C14:0) + Phosphate  (cytosol)
   Genes: k79_107_1

38. Phosphatidylglycerol synthase (n-C16:0) (PGSA160), EC 2.7.8.5
   CDP-1,2-dihexadecanoylglycerol + Glycerol 3-phosphate => CMP + H+ + Phosphatidylglycerophosphate (dihexadecanoyl, n-C16:0)  (cytosol)
   Genes: k79_68_84

39. Phosphatidylglycerol phosphate phosphatase (n-C16:0) (PGPP160), EC 3.1.3.27
   H2O + Phosphatidylglycerophosphate (dihexadecanoyl, n-C16:0) => Phosphatidylglycerol (dihexadecanoyl, n-C16:0) + Phosphate  (cytosol)
   Genes: k79_107_1

40. Cardiolipin synthase (n-C16:0) (CLPNS160)
   2 Phosphatidylglycerol (dihexadecanoyl, n-C16:0) <=> Cardiolipin (tetrahexadecanoyl, n-C16:0) + Glycerol  (cytosol)
   Genes: k79_120_28 or k79_5_70

41. Phosphatidylglycerol synthase (n-C18:0) (PGSA180), EC 2.7.8.5
   CDP-1,2-dioctadecanoylglycerol + Glycerol 3-phosphate => CMP + H+ + Phosphatidylglycerophosphate (dioctadecanoyl, n-C18:0)  (cytosol)
   Genes: k79_68_84

42. Phosphatidylglycerol phosphate phosphatase (n-C18:0) (PGPP180), EC 3.1.3.27
   H2O + Phosphatidylglycerophosphate (dioctadecanoyl, n-C18:0) => Phosphatidylglycerol (dioctadecanoyl, n-C18:0) + Phosphate  (cytosol)
   Genes: k79_107_1

43. Phosphatidylglycerol synthase (n-C18:1) (PGSA181), EC 2.7.8.5
   CDP-1,2-dioctadec-11-enoylglycerol + Glycerol 3-phosphate => CMP + H+ + Phosphatidylglycerophosphate (dioctadec-11-enoyl, n-C18:1)  (cytosol)
   Genes: k79_68_84

44. Phosphatidylglycerol phosphate phosphatase (n-C18:1) (PGPP181), EC 3.1.3.27
   H2O + Phosphatidylglycerophosphate (dioctadec-11-enoyl, n-C18:1) => Phosphatidylglycerol (dioctadec-11-enoyl, n-C18:1) + Phosphate  (cytosol)
   Genes: k79_107_1

45. Glycerophosphodiester phosphodiesterase (Glycerophosphocholine) (GPDDA1), EC 3.1.4.2, 3.1.4.46
   Sn-Glycero-3-phosphocholine + H2O => Choline + Glycerol 3-phosphate + H+  (cytosol)
   Genes: k79_10_16 or k79_123_57

46. Glycerophosphodiester phosphodiesterase (Glycerophosphocholine) (GPDDA1pp), EC 3.1.4.2, 3.1.4.46
   Sn-Glycero-3-phosphocholine + H2O => Choline + Glycerol 3-phosphate + H+  (periplasm)
   Genes: k79_10_16

47. Glycerophosphodiester phosphodiesterase (Glycerophosphoserine) (GPDDA3), EC 3.1.4.46
   Glycerophosphoserine + H2O => Glycerol 3-phosphate + H+ + L-Serine  (cytosol)
   Genes: k79_10_16 or k79_123_57

48. Glycerophosphodiester phosphodiesterase (Glycerophosphoserine) (GPDDA3pp), EC 3.1.4.46
   Glycerophosphoserine + H2O => Glycerol 3-phosphate + H+ + L-Serine  (periplasm)
   Genes: k79_10_16

49. Glycerophosphodiester phosphodiesterase (Glycerophosphoglycerol) (GPDDA4), EC 3.1.4.46
   Glycerophosphoglycerol + H2O => Glycerol 3-phosphate + Glycerol + H+  (cytosol)
   Genes: k79_10_16 or k79_123_57

50. Glycerophosphodiester phosphodiesterase (Glycerophosphoinositol) (GPDDA5), EC 3.1.4.44
   Sn-Glycero-3-phospho-1-inositol + H2O => Glycerol 3-phosphate + H+ + Myo-Inositol  (cytosol)
   Genes: k79_10_16 or k79_123_57 or k79_5_21

51. Glycerophosphodiester phosphodiesterase (Glycerophosphoinositol) (GPDDA5pp), EC 3.1.4.44
   Sn-Glycero-3-phospho-1-inositol + H2O => Glycerol 3-phosphate + H+ + Myo-Inositol  (periplasm)
   Genes: k79_10_16

52. Lysophospholipase L2 (2-acylglycerophosphotidate, n-C14:1) (LPLIPAL2A141), EC 3.1.1.5
   2-tetradec-7-enoyl-sn-glycerol 3-phosphate + H2O => Glycerol 3-phosphate + 2 H+ + Tetradecenoate (n-C14:1)  (cytosol)

53. Lysophospholipase L2 (2-acylglycerophosphotidate, n-C16:1) (LPLIPAL2A161)
   2-hexadec-9-enoyl-sn-glycerol 3-phosphate + H2O => Glycerol 3-phosphate + 2 H+ + Hexadecenoate (n-C16:1)  (cytosol)

54. Lysophospholipase L2 (2-acylglycerophosphoethanolamine, n-C14:1) (LPLIPAL2E141)
   2-Acyl-sn-glycero-3-phosphoethanolamine (n-C14:1) + H2O => Sn-Glycero-3-phosphoethanolamine + H+ + Tetradecenoate (n-C14:1)  (cytosol)

55. Glycerophosphodiester phosphodiesterase (Glycerophosphoethanolamine) (GPDDA2), EC 3.1.4.2, 3.1.4.46
   Sn-Glycero-3-phosphoethanolamine + H2O => Ethanolamine + Glycerol 3-phosphate + H+  (cytosol)
   Genes: k79_10_16 or k79_123_57

56. Lysophospholipase L2 (2-acylglycerophosphoethanolamine, n-C16:1) (LPLIPAL2E161)
   2-Acyl-sn-glycero-3-phosphoethanolamine (n-C16:1) + H2O => Sn-Glycero-3-phosphoethanolamine + H+ + Hexadecenoate (n-C16:1)  (cytosol)

57. Phosphatidylglycerol phosphate phosphatase (periplasm, n-C14:0) (PGPP120pp), EC 3.1.3.27
   H2O + Phosphatidylglycerophosphate (didodecanoyl, n-C12:0) => Phosphatidylglycerol (didodecanoyl, n-C12:0) + Phosphate  (periplasm)
   Genes: k79_107_1

58. Cardiolipin synthase (periplasmic, n-C12:0) (CLPNS120pp)
   2 Phosphatidylglycerol (didodecanoyl, n-C12:0) <=> Cardiolipin (tetradodecanoyl, n-C12:0) + Glycerol  (periplasm)
   Genes: k79_120_28 or k79_47_14 or k79_58_10 or k79_5_70

59. Cardiolipin hydrolase (periplasm, n-C12:0) (CLPNH120pp)
   Cardiolipin (tetradodecanoyl, n-C12:0) + H2O => H+ + 1,2-didodecanoyl-sn-glycerol 3-phosphate + Phosphatidylglycerol (didodecanoyl, n-C12:0)  (periplasm)

60. Phosphatidate phosphatase (periplasmic, n-C12:0) (PAPA120pp)
   H2O + 1,2-didodecanoyl-sn-glycerol 3-phosphate => 1,2-Diacyl-sn-glycerol (didodecanoyl, n-C12:0) + Phosphate  (periplasm)
   Genes: k79_107_1

61. Phospholipase A2 (phosphatidylglycerol, n-C12:0) (periplasm) (PLIPA2G120pp)
   H2O + Phosphatidylglycerol (didodecanoyl, n-C12:0) => 1-Acyl-sn-glycero-3-phosphoglycerol (n-C12:0) + Dodecanoate (n-C12:0) + H+  (periplasm)

62. Lysophospholipase L1 (2-acylglycerophosphoglycerol, n-C12:0) (periplasm) (LPLIPAL1G120pp)
   1-Acyl-sn-glycero-3-phosphoglycerol (n-C12:0) + H2O => Dodecanoate (n-C12:0) + Glycerophosphoglycerol + H+  (periplasm)

63. Glycerophosphodiester phosphodiesterase (Glycerophosphoglycerol) (GPDDA4pp), EC 3.1.4.46
   Glycerophosphoglycerol + H2O => Glycerol 3-phosphate + Glycerol + H+  (periplasm)
   Genes: k79_10_16

64. Cardiolipin synthase (periplasmic, n-C14:0) (CLPNS140pp)
   2 Phosphatidylglycerol (ditetradecanoyl, n-C14:0) <=> Cardiolipin (tetratetradecanoyl, n-C14:0) + Glycerol  (periplasm)
   Genes: k79_120_28 or k79_47_14 or k79_58_10 or k79_5_70

65. Cardiolipin hydrolase (periplasm, n-C14:0) (CLPNH140pp)
   Cardiolipin (tetratetradecanoyl, n-C14:0) + H2O => H+ + 1,2-ditetradecanoyl-sn-glycerol 3-phosphate + Phosphatidylglycerol (ditetradecanoyl, n-C14:0)  (periplasm)

66. Phosphatidate phosphatase (periplasmic, n-C14:0) (PAPA140pp)
   H2O + 1,2-ditetradecanoyl-sn-glycerol 3-phosphate => 1,2-Diacyl-sn-glycerol (ditetradecanoyl, n-C14:0) + Phosphate  (periplasm)
   Genes: k79_107_1

67. Cardiolipin synthase (periplasmic, n-C14:1) (CLPNS141pp)
   2 Phosphatidylglycerol (ditetradec-7-enoyl, n-C14:1) <=> Cardiolipin (tetratetradec-7-enoyl, n-C14:1) + Glycerol  (periplasm)
   Genes: k79_120_28 or k79_47_14 or k79_58_10 or k79_5_70

68. Cardiolipin hydrolase (periplasm, n-C14:1) (CLPNH141pp)
   Cardiolipin (tetratetradec-7-enoyl, n-C14:1) + H2O => H+ + 1,2-ditetradec-7-enoyl-sn-glycerol 3-phosphate + Phosphatidylglycerol (ditetradec-7-enoyl, n-C14:1)  (periplasm)

69. Phosphatidate phosphatase (periplasmic, n-C14:1) (PAPA141pp)
   H2O + 1,2-ditetradec-7-enoyl-sn-glycerol 3-phosphate => 1,2-Diacyl-sn-glycerol (ditetradec-7-enoyl, n-C14:1) + Phosphate  (periplasm)
   Genes: k79_107_1

70. Phospholipase A1 (phosphatidate, n-C14:1) (periplasm) (PLIPA1A141pp), EC 3.1.1.32
   H2O + 1,2-ditetradec-7-enoyl-sn-glycerol 3-phosphate => 2-tetradec-7-enoyl-sn-glycerol 3-phosphate + Tetradecenoate (n-C14:1)  (periplasm)

71. Cardiolipin synthase (periplasmic, n-C16:0) (CLPNS160pp)
   2 Phosphatidylglycerol (dihexadecanoyl, n-C16:0) <=> Cardiolipin (tetrahexadecanoyl, n-C16:0) + Glycerol  (periplasm)
   Genes: k79_120_28 or k79_47_14 or k79_58_10 or k79_5_70

72. Cardiolipin hydrolase (periplasm, n-C16:0) (CLPNH160pp)
   Cardiolipin (tetrahexadecanoyl, n-C16:0) + H2O => H+ + 1,2-dihexadecanoyl-sn-glycerol 3-phosphate + Phosphatidylglycerol (dihexadecanoyl, n-C16:0)  (periplasm)

73. Phosphatidate phosphatase (periplasmic, n-C16:0) (PAPA160pp), EC 3.1.3.4
   H2O + 1,2-dihexadecanoyl-sn-glycerol 3-phosphate => 1,2-Diacyl-sn-glycerol (dihexadecanoyl, n-C16:0) + Phosphate  (periplasm)
   Genes: k79_107_1

74. Cardiolipin synthase (periplasmic, n-C16:1) (CLPNS161pp)
   2 Phosphatidylglycerol (dihexadec-9-enoyl, n-C16:1) <=> Cardiolipin (tetrahexadec-9-enoyl, n-C16:1) + Glycerol  (periplasm)
   Genes: k79_120_28 or k79_47_14 or k79_58_10 or k79_5_70

75. Cardiolipin hydrolase (periplasm, n-C16:1) (CLPNH161pp)
   Cardiolipin (tetrahexadec-9-enoyl, n-C16:1) + H2O => H+ + 1,2-dihexadec-9-enoyl-sn-glycerol 3-phosphate + Phosphatidylglycerol (dihexadec-9-enoyl, n-C16:1)  (periplasm)

76. Phosphatidate phosphatase (periplasmic, n-C16:1) (PAPA161pp)
   H2O + 1,2-dihexadec-9-enoyl-sn-glycerol 3-phosphate => 1,2-Diacyl-sn-glycerol (dihexadec-9-enoyl, n-C16:1) + Phosphate  (periplasm)
   Genes: k79_107_1

77. Phospholipase A1 (phosphatidate, n-C16:1) (periplasm) (PLIPA1A161pp)
   H2O + 1,2-dihexadec-9-enoyl-sn-glycerol 3-phosphate => 2-hexadec-9-enoyl-sn-glycerol 3-phosphate + Hexadecenoate (n-C16:1)  (periplasm)

78. Cardiolipin synthase (periplasmic, n-C18:0) (CLPNS180pp)
   2 Phosphatidylglycerol (dioctadecanoyl, n-C18:0) <=> Cardiolipin (tetraoctadecanoyl, n-C18:0) + Glycerol  (periplasm)
   Genes: k79_120_28 or k79_47_14 or k79_58_10 or k79_5_70

79. Cardiolipin hydrolase (periplasm, n-C18:0) (CLPNH180pp)
   Cardiolipin (tetraoctadecanoyl, n-C18:0) + H2O => H+ + 1,2-dioctadecanoyl-sn-glycerol 3-phosphate + Phosphatidylglycerol (dioctadecanoyl, n-C18:0)  (periplasm)

80. Phosphatidate phosphatase (periplasmic, n-C18:0) (PAPA180pp)
   H2O + 1,2-dioctadecanoyl-sn-glycerol 3-phosphate => 1,2-Diacyl-sn-glycerol (dioctadecanoyl, n-C18:0) + Phosphate  (periplasm)
   Genes: k79_107_1

81. Cardiolipin synthase (periplasmic, n-C18:1) (CLPNS181pp)
   2 Phosphatidylglycerol (dioctadec-11-enoyl, n-C18:1) <=> Cardiolipin (tetraoctadec-11-enoyl, n-C18:1) + Glycerol  (periplasm)
   Genes: k79_120_28 or k79_47_14 or k79_58_10 or k79_5_70

82. Cardiolipin hydrolase (periplasm, n-C18:1) (CLPNH181pp)
   Cardiolipin (tetraoctadec-11-enoyl, n-C18:1) + H2O => H+ + 1,2-dioctadec-11-enoyl-sn-glycerol 3-phosphate + Phosphatidylglycerol (dioctadec-11-enoyl, n-C18:1)  (periplasm)

83. Phosphatidate phosphatase (periplasmic, n-C18:1) (PAPA181pp)
   H2O + 1,2-dioctadec-11-enoyl-sn-glycerol 3-phosphate => 1,2-Diacyl-sn-glycerol (dioctadec-11-enoyl, n-C18:1) + Phosphate  (periplasm)
   Genes: k79_107_1

84. Phosphatidylglycerol phosphate phosphatase (periplasm, n-C14:0) (PGPP140pp)
   H2O + Phosphatidylglycerophosphate (ditetradecanoyl, n-C14:0) => Phosphatidylglycerol (ditetradecanoyl, n-C14:0) + Phosphate  (periplasm)
   Genes: k79_107_1

85. Phosphatidylglycerol phosphate phosphatase (periplasm, n-C14:1) (PGPP141pp)
   H2O + Phosphatidylglycerophosphate (ditetradec-7-enoyl, n-C14:1) => Phosphatidylglycerol (ditetradec-7-enoyl, n-C14:1) + Phosphate  (periplasm)
   Genes: k79_107_1

86. Phosphatidylglycerol phosphate phosphatase (periplasm, n-C16:0) (PGPP160pp), EC 3.1.3.27
   H2O + Phosphatidylglycerophosphate (dihexadecanoyl, n-C16:0) => Phosphatidylglycerol (dihexadecanoyl, n-C16:0) + Phosphate  (periplasm)
   Genes: k79_107_1

87. Phosphatidylglycerol phosphate phosphatase (periplasm, n-C16:1) (PGPP161pp), EC 3.1.3.27
   H2O + Phosphatidylglycerophosphate (dihexadec-9-enoyl, n-C16:1) => Phosphatidylglycerol (dihexadec-9-enoyl, n-C16:1) + Phosphate  (periplasm)
   Genes: k79_107_1

88. Phosphatidylglycerol phosphate phosphatase (periplasm, n-C18:0) (PGPP180pp), EC 3.1.3.27
   H2O + Phosphatidylglycerophosphate (dioctadecanoyl, n-C18:0) => Phosphatidylglycerol (dioctadecanoyl, n-C18:0) + Phosphate  (periplasm)
   Genes: k79_107_1

89. Phosphatidylglycerol phosphate phosphatase (periplasm, n-C18:1) (PGPP181pp), EC 3.1.3.27
   H2O + Phosphatidylglycerophosphate (dioctadec-11-enoyl, n-C18:1) => Phosphatidylglycerol (dioctadec-11-enoyl, n-C18:1) + Phosphate  (periplasm)
   Genes: k79_107_1

90. Phospholipase A1 (phosphatidylethanolamine, n-C14:1) (periplasm) (PLIPA1E141pp)
   H2O + Phosphatidylethanolamine (ditetradec-7-enoyl, n-C14:1) => 2-Acyl-sn-glycero-3-phosphoethanolamine (n-C14:1) + H+ + Tetradecenoate (n-C14:1)  (periplasm)

91. Phospholipase A1 (phosphatidylethanolamine, n-C16:1) (periplasm) (PLIPA1E161pp)
   H2O + Phosphatidylethanolamine (dihexadec-9enoyl, n-C16:1) => 2-Acyl-sn-glycero-3-phosphoethanolamine (n-C16:1) + H+ + Hexadecenoate (n-C16:1)  (periplasm)

92. Phospholipase A2 (phosphatidylethanolamine, n-C12:0) (periplasm) (PLIPA2E120pp)
   H2O + Phosphatidylethanolamine (didodecanoyl, n-C12:0) => 1-Acyl-sn-glycero-3-phosphoethanolamine (n-C12:0) + Dodecanoate (n-C12:0) + H+  (periplasm)

93. Lysophospholipase L1 (2-acylglycerophosphoethanolamine, n-C12:0) (periplasm) (LPLIPAL1E120pp)
   1-Acyl-sn-glycero-3-phosphoethanolamine (n-C12:0) + H2O => Dodecanoate (n-C12:0) + Sn-Glycero-3-phosphoethanolamine + H+  (periplasm)

94. Glycerophosphodiester phosphodiesterase (Glycerophosphoethanolamine) (GPDDA2pp), EC 3.1.4.2, 3.1.4.46
   Sn-Glycero-3-phosphoethanolamine + H2O => Ethanolamine + Glycerol 3-phosphate + H+  (periplasm)
   Genes: k79_10_16

95. Sulfite reductase (SO3R)
   5 H+ + 3 NADH + Sulfite => 3 H2O + Hydrogen sulfide + 3 NAD+  (cytosol)
   Genes: k79_46_87 and k79_46_88 and k79_46_89

96. Diacylglycerol kinase (n-C14:0) (DAGK140)
   1,2-Diacyl-sn-glycerol (ditetradecanoyl, n-C14:0) + ATP => ADP + H+ + 1,2-ditetradecanoyl-sn-glycerol 3-phosphate  (cytosol)
   Genes: k79_68_58

97. CDP-diacylglycerol synthetase (n-C14:0) (DASYN140), EC 2.7.7.41
   CTP + H+ + 1,2-ditetradecanoyl-sn-glycerol 3-phosphate => CDP-1,2-ditetradecanoylglycerol + Diphosphate  (cytosol)
   Genes: k79_119_52

98. Phosphatidate phosphatase (n-C14:0) (PAPA140)
   H2O + 1,2-ditetradecanoyl-sn-glycerol 3-phosphate => 1,2-Diacyl-sn-glycerol (ditetradecanoyl, n-C14:0) + Phosphate  (cytosol)
   Genes: k79_107_1

99. Diacylglycerol kinase (n-C16:0) (DAGK160), EC 2.7.1.107
   1,2-Diacyl-sn-glycerol (dihexadecanoyl, n-C16:0) + ATP => ADP + H+ + 1,2-dihexadecanoyl-sn-glycerol 3-phosphate  (cytosol)
   Genes: k79_68_58

100. CDP-diacylglycerol synthetase (n-C16:0) (DASYN160), EC 2.7.7.41
   CTP + H+ + 1,2-dihexadecanoyl-sn-glycerol 3-phosphate => CDP-1,2-dihexadecanoylglycerol + Diphosphate  (cytosol)
   Genes: k79_119_52

101. Phosphatidate phosphatase (n-C16:0) (PAPA160), EC 3.1.3.4
   H2O + 1,2-dihexadecanoyl-sn-glycerol 3-phosphate => 1,2-Diacyl-sn-glycerol (dihexadecanoyl, n-C16:0) + Phosphate  (cytosol)
   Genes: k79_107_1

102. Diacylglycerol kinase (n-C18:0) (DAGK180)
   1,2-Diacyl-sn-glycerol (dioctadecanoyl, n-C18:0) + ATP => ADP + H+ + 1,2-dioctadecanoyl-sn-glycerol 3-phosphate  (cytosol)
   Genes: k79_68_58

103. CDP-diacylglycerol synthetase (n-C18:0) (DASYN180), EC 2.7.7.41
   CTP + H+ + 1,2-dioctadecanoyl-sn-glycerol 3-phosphate => CDP-1,2-dioctadecanoylglycerol + Diphosphate  (cytosol)
   Genes: k79_119_52

104. Phosphatidate phosphatase (n-C18:0) (PAPA180)
   H2O + 1,2-dioctadecanoyl-sn-glycerol 3-phosphate => 1,2-Diacyl-sn-glycerol (dioctadecanoyl, n-C18:0) + Phosphate  (cytosol)
   Genes: k79_107_1

105. Diacylglycerol kinase (n-C18:1) (DAGK181)
   1,2-Diacyl-sn-glycerol (dioctadec-11-enoyl, n-C18:1) + ATP => ADP + H+ + 1,2-dioctadec-11-enoyl-sn-glycerol 3-phosphate  (cytosol)
   Genes: k79_68_58

106. CDP-diacylglycerol synthetase (n-C18:1) (DASYN181), EC 2.7.7.41
   CTP + H+ + 1,2-dioctadec-11-enoyl-sn-glycerol 3-phosphate => CDP-1,2-dioctadec-11-enoylglycerol + Diphosphate  (cytosol)
   Genes: k79_119_52

107. Phosphatidate phosphatase (n-C18:1) (PAPA181)
   H2O + 1,2-dioctadec-11-enoyl-sn-glycerol 3-phosphate => 1,2-Diacyl-sn-glycerol (dioctadec-11-enoyl, n-C18:1) + Phosphate  (cytosol)
   Genes: k79_107_1

Genes: k79_36_15, k79_87_119, k79_101_52, k79_119_32, k79_68_65, k79_120_28, k79_47_14, k79_58_10, k79_5_70, k79_68_58, k79_119_52, k79_101_27, k79_81_44, k79_10_16, k79_123_57, k79_5_21, k79_107_1, k79_68_84, k79_46_87, k79_46_88, k79_46_89